SRR9275122.asm1 (Gibbons-Lab/2021_microbiome_course_data): Pyrimidine catabolism
Organism: an organism or community that the file does not name
3 reactions and 2 genes.
The model file names no subsystems; reactions are grouped by the subsystem or pathway that their identifiers have in BiGG, VMH, KEGG or MetaCyc, so a group may be only a fragment of its pathway.

1. Dihydropyrimidinase (dihydrothymine), EC 3.5.2.2
   5,6-Dihydrothymine + H2O -> 3-Ureidoisobutyrate + H+  (cytosol)

2. Dihydrouracil dehydrogenase (NADP), EC 1.3.1.2
   5,6-dihydrouracil + NADP+ <-> H+ + NADPH + Uracil  (cytosol)
   Genes: k141_604_22 or (k141_206_15 and k141_604_22)

3. Dihydrothymin dehydrogenase (NADP), EC 1.3.1.2
   5,6-Dihydrothymine + NADP+ <-> H+ + NADPH + Thymine  (cytosol)
   Genes: k141_604_22 or (k141_206_15 and k141_604_22)